Phosphatidylcholine Biosynthesis PC(22:5(4Z,7Z,10Z,13Z,16Z)/18:0) (SMP0014916, PW015787)

Organism: Homo sapiens
Category: Metabolite Pathway / Metabolic

Reactions:
1. PS(22:5(4Z,7Z,10Z,13Z,16Z)/18:0) => PE(22:5(4Z,7Z,10Z,13Z,16Z)/18:0) + Carbon dioxide; enzyme: Phosphatidylserine decarboxylase proenzyme (PISD)
2. PE(22:5(4Z,7Z,10Z,13Z,16Z)/18:0) + S-Adenosylmethionine => S-Adenosylhomocysteine + PE-NMe(22:5(4Z,7Z,10Z,13Z,16Z)/18:0); enzyme: Phosphatidylethanolamine N-methyltransferase (PEMT)
3. PE-NMe(22:5(4Z,7Z,10Z,13Z,16Z)/18:0) + S-Adenosylmethionine => S-Adenosylhomocysteine + PE-NMe2(22:5(4Z,7Z,10Z,13Z,16Z)/18:0); enzyme: Phosphatidylethanolamine N-methyltransferase (PEMT); EC 2.1.1.71
4. PE-NMe2(22:5(4Z,7Z,10Z,13Z,16Z)/18:0) + S-Adenosylmethionine => S-Adenosylhomocysteine + PC(22:5(4Z,7Z,10Z,13Z,16Z)/18:0); enzyme: Phosphatidylethanolamine N-methyltransferase (PEMT); EC 2.1.1.71
5. Ethanolamine + Adenosine triphosphate => Adenosine diphosphate + Hydrogen Ion + O-Phosphoethanolamine; enzyme: Choline kinase alpha (CHKA); EC 2.7.1.82
6. Cytidine triphosphate + O-Phosphoethanolamine => CDP-Ethanolamine + Pyrophosphate; enzyme: Ethanolamine-phosphate cytidylyltransferase (PCYT2); EC 2.7.7.14
7. CDP-Ethanolamine + DG(22:5(4Z,7Z,10Z,13Z,16Z)/18:0/0:0) => Cytidine monophosphate + PE(22:5(4Z,7Z,10Z,13Z,16Z)/18:0); enzyme: Choline/ethanolaminephosphotransferase 1 (CEPT1)
8. Choline + Adenosine triphosphate => Adenosine diphosphate + Phosphorylcholine; enzyme: Choline kinase alpha (CHKA)
9. Cytidine triphosphate + Phosphorylcholine => CDP-Choline + Pyrophosphate; enzyme: Choline-phosphate cytidylyltransferase A (PCYT1A); EC 2.7.7.15
10. DG(22:5(4Z,7Z,10Z,13Z,16Z)/18:0/0:0) + CDP-Choline => Cytidine monophosphate + PC(22:5(4Z,7Z,10Z,13Z,16Z)/18:0) + Hydrogen Ion; enzyme: Choline/ethanolaminephosphotransferase 1 (CEPT1)

Proteins:
Phosphatidylethanolamine N-methyltransferase (PEMT, Q9UBM1); Phosphatidylserine decarboxylase proenzyme (PISD, Q9UG56); Ethanolamine-phosphate cytidylyltransferase (PCYT2, Q99447); Choline/ethanolaminephosphotransferase 1 (CEPT1, Q9Y6K0); Choline kinase alpha (CHKA, P35790); Choline-phosphate cytidylyltransferase A (PCYT1A, P49585)

Metabolites:
Adenosine diphosphate; Adenosine triphosphate; CDP-Choline; CDP-Ethanolamine; Carbon dioxide; Choline; Cytidine monophosphate; Cytidine triphosphate; DG(22:5(4Z,7Z,10Z,13Z,16Z)/18:0/0:0); Ethanolamine; Hydrogen Ion; O-Phosphoethanolamine; PC(22:5(4Z,7Z,10Z,13Z,16Z)/18:0); PE(22:5(4Z,7Z,10Z,13Z,16Z)/18:0); PE-NMe(22:5(4Z,7Z,10Z,13Z,16Z)/18:0); PE-NMe2(22:5(4Z,7Z,10Z,13Z,16Z)/18:0); PS(22:5(4Z,7Z,10Z,13Z,16Z)/18:0); Phosphorylcholine; Pyrophosphate; S-Adenosylhomocysteine; S-Adenosylmethionine

Summary:
Phosphatidylcholines (PC) are a class of phospholipids that incorporate a phosphocholine headgroup into a diacylglycerol backbone. They are the most abundant phospholipid in eukaryotic cell membranes and has both structural and signalling roles. In eukaryotes, there exist two phosphatidylcholine biosynthesis pathways: the Kennedy pathway and the methylation pathway. The Kennedy pathway begins with the direct phosphorylation of free choline into phosphocholine followed by conversion into CDP-choline and subsequently phosphatidylcholine. It is the major synthesis route in animals. The methylation pathway involves the 3 successive methylations of phosphatidylethanolamine to form phosphatidylcholine. The first reaction of the Kennedy pathway involves the cytosol-localized enzyme choline/ethanolamine kinase catalyzing the conversion of choline into phosphocholine. Second, choline-phosphate cytidylyltransferase, localized to the endoplasmic reticulum membrane, catalyzes the conversion of phosphocholine to CDP-choline. Last, choline/ethanolaminephosphotransferase catalyzes phosphatidylcholine biosynthesis from CDP-choline. It requires either magnesium or manganese ions as cofactors. A parallel Kennedy pathway forms phosphatidylethanolamine from ethanolamine - the only difference being a different enzyme, ethanolamine-phosphate cytidylyltransferase, catalyzing the second step. Phosphatidylethanolamine is also synthesized from phosphatidylserine in the mitochondrial membrane by phosphatidylserine decarboxylase. Phosphatidylethanolamine funnels into the methylation pathway in which phosphatidylethanolamine N-methyltransferase (PEMT) then catalyzes three sequential N-methylation steps to convert phosphatidylethanolamine to phosphatidylcholine. PEMT uses S-adenosyl-L-methionine as a methyl donor.

References:
PMID 19915674, PMID 22791820, PMID 10893425, PMID 24387990, PMID 24387991, PMID 7918629, PMID 9083101, PMID 14702039